sucrose degradation III (sucrose invertase) in Streptococcus thermophilus JIM 8232
Subsystem of Generated by homology with MetaCyc database (JunGeng/Microbiota-D3), a genome-scale metabolic model of Streptococcus thermophilus JIM 8232. It holds 3 reactions and 3 genes.

1. glucokinase;alpha-D-glucopyranose 6-kinase;ATP:D-glucose 6-phosphotransferase;hexokinase, EC 2.7.1.1, 2.7.1.2
   ATP + D-Glucose => ADP + D-glucose-6-phosphate + H+  (system)
   Genes: H0506_RS03635 [WP_011225772.1]

2. phosphohexose isomerase;phosphoglucose isomerase;glucose-6-phosphate isomerase;Glucose-6-phosphate isomerase;glucose 6-phosphate isomerase, EC 5.3.1.9
   D-glucose-6-phosphate <=> beta-D-fructofuranose 6-phosphate  (system)
   Genes: WP_014621107.1

3. fructokinase;ATP:D-fructose 6-phosphotransferase;manno(fructo)kinase, EC 2.7.1.4
   ATP + beta-D-fructofuranose => ADP + beta-D-fructofuranose 6-phosphate + H+  (system)
   Genes: WP_014621951.1